Metabolic pathways - Clupea harengus (Atlantic herring) (part 1 of 14)
KEGG pathway char01100
Organism: Clupea harengus (Atlantic herring) (Eukaryotes > Animals > Fishes > other Teleostei)
Projected from a reference pathway through KEGG orthologs, so not all of it need apply to this organism.
Class: Pathway map

Fatty acid biosynthesis, elongation (module M00083, complete in this genome):
1) Acetyl-[acyl-carrier protein] + Malonyl-[acyl-carrier protein] <=> Acetoacetyl-[acp]. Acetyl-[acyl-carrier protein] + Malonyl-[acyl-carrier protein] <=> Acetoacetyl-[acp] + CO2 + Acyl-carrier protein (R04355, EC 2.3.1.179, 2.3.1.85). Catalysed by fatty acid synthase, animal type: fasn (105888867); 3-oxoacyl-[acyl-carrier-protein] synthase II: oxsm (105908871).
2) Acetoacetyl-[acp] <=> (3R)-3-Hydroxybutanoyl-[acyl-carrier protein]. (3R)-3-Hydroxybutanoyl-[acyl-carrier protein] + NADP+ <=> Acetoacetyl-[acp] + NADPH + H+ (R04533, EC 2.3.1.85, 1.1.1.-). Catalysed by fatty acid synthase, animal type: fasn; carbonyl reductase 4 / 3-oxoacyl-[acyl-carrier protein] reductase beta subunit: cbr4 (105895100).
3) (3R)-3-Hydroxybutanoyl-[acyl-carrier protein] <=> But-2-enoyl-[acyl-carrier protein]. (3R)-3-Hydroxybutanoyl-[acyl-carrier protein] <=> But-2-enoyl-[acyl-carrier protein] + H2O (R04428, EC 2.3.1.85). Catalysed by fatty acid synthase, animal type: fasn.
4) But-2-enoyl-[acyl-carrier protein] <=> Butyryl-[acp]. Butyryl-[acp] + NADP+ <=> But-2-enoyl-[acyl-carrier protein] + NADPH + H+ (R04430, EC 2.3.1.85, 1.3.1.-). Catalysed by fatty acid synthase, animal type: fasn; mitochondrial enoyl-[acyl-carrier protein] reductase / trans-2-enoyl-CoA reductase: 105901194, mecr (105910050).
5) Butyryl-[acp] + Malonyl-[acyl-carrier protein] <=> 3-Oxohexanoyl-[acp]. Butyryl-[acp] + Malonyl-[acyl-carrier protein] <=> 3-Oxohexanoyl-[acp] + CO2 + Acyl-carrier protein (R04952, EC 2.3.1.179, 2.3.1.85). Catalysed by fatty acid synthase, animal type: fasn; 3-oxoacyl-[acyl-carrier-protein] synthase II: oxsm.
6) 3-Oxohexanoyl-[acp] <=> (3R)-3-Hydroxyhexanoyl-[acyl-carrier protein]. (3R)-3-Hydroxyhexanoyl-[acyl-carrier protein] + NADP+ <=> 3-Oxohexanoyl-[acp] + NADPH + H+ (R04953, EC 2.3.1.85, 1.1.1.-). Catalysed by fatty acid synthase, animal type: fasn; carbonyl reductase 4 / 3-oxoacyl-[acyl-carrier protein] reductase beta subunit: cbr4.
7) (3R)-3-Hydroxyhexanoyl-[acyl-carrier protein] <=> trans-Hex-2-enoyl-[acp]. (3R)-3-Hydroxyhexanoyl-[acyl-carrier protein] <=> trans-Hex-2-enoyl-[acp] + H2O (R04954, EC 2.3.1.85). Catalysed by fatty acid synthase, animal type: fasn.
8) trans-Hex-2-enoyl-[acp] <=> Hexanoyl-[acp]. Hexanoyl-[acp] + NADP+ <=> trans-Hex-2-enoyl-[acp] + NADPH + H+ (R04956, EC 2.3.1.85, 1.3.1.-). Catalysed by fatty acid synthase, animal type: fasn; mitochondrial enoyl-[acyl-carrier protein] reductase / trans-2-enoyl-CoA reductase: 105901194, mecr.
9) Hexanoyl-[acp] + Malonyl-[acyl-carrier protein] <=> 3-Oxooctanoyl-[acp]. Hexanoyl-[acp] + Malonyl-[acyl-carrier protein] <=> 3-Oxooctanoyl-[acp] + CO2 + Acyl-carrier protein (R04957, EC 2.3.1.179, 2.3.1.85). Catalysed by fatty acid synthase, animal type: fasn; 3-oxoacyl-[acyl-carrier-protein] synthase II: oxsm.
10) 3-Oxooctanoyl-[acp] <=> (3R)-3-Hydroxyoctanoyl-[acyl-carrier protein]. (3R)-3-Hydroxyoctanoyl-[acyl-carrier protein] + NADP+ <=> 3-Oxooctanoyl-[acp] + NADPH + H+ (R04536, EC 2.3.1.85, 1.1.1.-). Catalysed by fatty acid synthase, animal type: fasn; carbonyl reductase 4 / 3-oxoacyl-[acyl-carrier protein] reductase beta subunit: cbr4.
11) (3R)-3-Hydroxyoctanoyl-[acyl-carrier protein] <=> trans-Oct-2-enoyl-[acp]. (3R)-3-Hydroxyoctanoyl-[acyl-carrier protein] <=> trans-Oct-2-enoyl-[acp] + H2O (R04537, EC 2.3.1.85). Catalysed by fatty acid synthase, animal type: fasn.
12) trans-Oct-2-enoyl-[acp] <=> Octanoyl-[acp]. Octanoyl-[acp] + NADP+ <=> trans-Oct-2-enoyl-[acp] + NADPH + H+ (R04959, EC 2.3.1.85, 1.3.1.-). Catalysed by fatty acid synthase, animal type: fasn; mitochondrial enoyl-[acyl-carrier protein] reductase / trans-2-enoyl-CoA reductase: 105901194, mecr.
13) Octanoyl-[acp] + Malonyl-[acyl-carrier protein] <=> 3-Oxodecanoyl-[acp]. Octanoyl-[acp] + Malonyl-[acyl-carrier protein] <=> 3-Oxodecanoyl-[acp] + CO2 + Acyl-carrier protein (R04960, EC 2.3.1.179, 2.3.1.85). Catalysed by fatty acid synthase, animal type: fasn; 3-oxoacyl-[acyl-carrier-protein] synthase II: oxsm.
14) 3-Oxodecanoyl-[acp] <=> (3R)-3-Hydroxydecanoyl-[acyl-carrier protein]. (3R)-3-Hydroxydecanoyl-[acyl-carrier protein] + NADP+ <=> 3-Oxodecanoyl-[acp] + NADPH (R04534, EC 2.3.1.85, 1.1.1.-). Catalysed by fatty acid synthase, animal type: fasn; carbonyl reductase 4 / 3-oxoacyl-[acyl-carrier protein] reductase beta subunit: cbr4.
15) (3R)-3-Hydroxydecanoyl-[acyl-carrier protein] <=> trans-Dec-2-enoyl-[acp]. (3R)-3-Hydroxydecanoyl-[acyl-carrier protein] <=> trans-Dec-2-enoyl-[acp] + H2O (R04535, EC 2.3.1.85). Catalysed by fatty acid synthase, animal type: fasn.
16) trans-Dec-2-enoyl-[acp] <=> Decanoyl-[acp]. Decanoyl-[acp] + NADP+ <=> trans-Dec-2-enoyl-[acp] + NADPH + H+ (R04962, EC 2.3.1.85, 1.3.1.-). Catalysed by fatty acid synthase, animal type: fasn; mitochondrial enoyl-[acyl-carrier protein] reductase / trans-2-enoyl-CoA reductase: 105901194, mecr.
17) Decanoyl-[acp] + Malonyl-[acyl-carrier protein] <=> 3-Oxododecanoyl-[acp]. Decanoyl-[acp] + Malonyl-[acyl-carrier protein] <=> 3-Oxododecanoyl-[acp] + CO2 + Acyl-carrier protein (R04963, EC 2.3.1.179, 2.3.1.85). Catalysed by fatty acid synthase, animal type: fasn; 3-oxoacyl-[acyl-carrier-protein] synthase II: oxsm.
18) 3-Oxododecanoyl-[acp] <=> (3R)-3-Hydroxydodecanoyl-[acyl-carrier protein]. (3R)-3-Hydroxydodecanoyl-[acyl-carrier protein] + NADP+ <=> 3-Oxododecanoyl-[acp] + NADPH + H+ (R04964, EC 2.3.1.85, 1.1.1.-). Catalysed by fatty acid synthase, animal type: fasn; carbonyl reductase 4 / 3-oxoacyl-[acyl-carrier protein] reductase beta subunit: cbr4.
19) (3R)-3-Hydroxydodecanoyl-[acyl-carrier protein] <=> trans-Dodec-2-enoyl-[acp]. (3R)-3-Hydroxydodecanoyl-[acyl-carrier protein] <=> trans-Dodec-2-enoyl-[acp] + H2O (R04965, EC 2.3.1.85). Catalysed by fatty acid synthase, animal type: fasn.
20) trans-Dodec-2-enoyl-[acp] <=> Dodecanoyl-[acyl-carrier protein]. Dodecanoyl-[acyl-carrier protein] + NADP+ <=> trans-Dodec-2-enoyl-[acp] + NADPH + H+ (R04725, EC 2.3.1.85, 1.3.1.-). Catalysed by fatty acid synthase, animal type: fasn; mitochondrial enoyl-[acyl-carrier protein] reductase / trans-2-enoyl-CoA reductase: 105901194, mecr.
21) Dodecanoyl-[acyl-carrier protein] + Malonyl-[acyl-carrier protein] <=> 3-Oxotetradecanoyl-[acp]. Dodecanoyl-[acyl-carrier protein] + Malonyl-[acyl-carrier protein] <=> 3-Oxotetradecanoyl-[acp] + CO2 + Acyl-carrier protein (R04726, EC 2.3.1.179, 2.3.1.85). Catalysed by fatty acid synthase, animal type: fasn; 3-oxoacyl-[acyl-carrier-protein] synthase II: oxsm.
22) 3-Oxotetradecanoyl-[acp] <=> (3R)-3-Hydroxytetradecanoyl-[acyl-carrier protein]. (3R)-3-Hydroxytetradecanoyl-[acyl-carrier protein] + NADP+ <=> 3-Oxotetradecanoyl-[acp] + NADPH + H+ (R04566, EC 2.3.1.85, 1.1.1.-). Catalysed by fatty acid synthase, animal type: fasn; carbonyl reductase 4 / 3-oxoacyl-[acyl-carrier protein] reductase beta subunit: cbr4.
23) (3R)-3-Hydroxytetradecanoyl-[acyl-carrier protein] <=> trans-Tetradec-2-enoyl-[acp]. (3R)-3-Hydroxytetradecanoyl-[acyl-carrier protein] <=> trans-Tetradec-2-enoyl-[acp] + H2O (R04568, EC 2.3.1.85). Catalysed by fatty acid synthase, animal type: fasn.
24) trans-Tetradec-2-enoyl-[acp] <=> Tetradecanoyl-[acp]. Tetradecanoyl-[acp] + NADP+ <=> trans-Tetradec-2-enoyl-[acp] + NADPH + H+ (R04967, EC 2.3.1.85, 1.3.1.-). Catalysed by fatty acid synthase, animal type: fasn; mitochondrial enoyl-[acyl-carrier protein] reductase / trans-2-enoyl-CoA reductase: 105901194, mecr.
25) Tetradecanoyl-[acp] + Malonyl-[acyl-carrier protein] <=> 3-Oxohexadecanoyl-[acp]. Tetradecanoyl-[acp] + Malonyl-[acyl-carrier protein] <=> 3-Oxohexadecanoyl-[acp] + CO2 + Acyl-carrier protein (R04968, EC 2.3.1.179, 2.3.1.85). Catalysed by fatty acid synthase, animal type: fasn; 3-oxoacyl-[acyl-carrier-protein] synthase II: oxsm.
26) 3-Oxohexadecanoyl-[acp] <=> (3R)-3-Hydroxypalmitoyl-[acyl-carrier protein]. (3R)-3-Hydroxypalmitoyl-[acyl-carrier protein] + NADP+ <=> 3-Oxohexadecanoyl-[acp] + NADPH + H+ (R04543, EC 2.3.1.85, 1.1.1.-). Catalysed by fatty acid synthase, animal type: fasn; carbonyl reductase 4 / 3-oxoacyl-[acyl-carrier protein] reductase beta subunit: cbr4.
27) (3R)-3-Hydroxypalmitoyl-[acyl-carrier protein] <=> trans-Hexadec-2-enoyl-[acp]. (3R)-3-Hydroxypalmitoyl-[acyl-carrier protein] <=> trans-Hexadec-2-enoyl-[acp] + H2O (R04544, EC 2.3.1.85). Catalysed by fatty acid synthase, animal type: fasn.
28) trans-Hexadec-2-enoyl-[acp] <=> Hexadecanoyl-[acp]. Hexadecanoyl-[acp] + NADP+ <=> trans-Hexadec-2-enoyl-[acp] + NADPH + H+ (R04970, EC 2.3.1.85, 1.3.1.-). Catalysed by fatty acid synthase, animal type: fasn; mitochondrial enoyl-[acyl-carrier protein] reductase / trans-2-enoyl-CoA reductase: 105901194, mecr.

beta-Oxidation (module M00087, complete in this genome):
1) Palmitoyl-CoA <=> trans-Hexadec-2-enoyl-CoA. Palmitoyl-CoA + FAD <=> trans-Hexadec-2-enoyl-CoA + FADH2 (R01279, EC 1.3.3.6, 1.3.8.7, 1.3.8.8, 1.3.8.9). Catalysed by acyl-CoA oxidase: acox3 (105893952), acox1 (105900192), 116219859; acyl-CoA dehydrogenase: acadm (105908498); long-chain-acyl-CoA dehydrogenase: 116222879; very long chain acyl-CoA dehydrogenase: 105906682, acadvl (105907142).
2) trans-Hexadec-2-enoyl-CoA <=> (S)-3-Hydroxyhexadecanoyl-CoA. (S)-3-Hydroxyhexadecanoyl-CoA <=> trans-Hexadec-2-enoyl-CoA + H2O (R04738, EC 4.2.1.17). Catalysed by enoyl-CoA hydratase: echs1 (105912325); enoyl-CoA hydratase / 3-hydroxyacyl-CoA dehydrogenase / 3,2-trans-enoyl-CoA isomerase: ehhadh (105908680); enoyl-CoA hydratase / long-chain 3-hydroxyacyl-CoA dehydrogenase: hadhab (105898013), hadhaa (105907306).
3) (S)-3-Hydroxyhexadecanoyl-CoA <=> 3-Oxopalmitoyl-CoA. (S)-3-Hydroxyhexadecanoyl-CoA + NAD+ <=> 3-Oxopalmitoyl-CoA + NADH + H+ (R04737, EC 1.1.1.211, 1.1.1.35). Catalysed by 3-hydroxyacyl-CoA dehydrogenase: hadh (122130980); enoyl-CoA hydratase / 3-hydroxyacyl-CoA dehydrogenase / 3,2-trans-enoyl-CoA isomerase: ehhadh; enoyl-CoA hydratase / long-chain 3-hydroxyacyl-CoA dehydrogenase: hadhab, hadhaa.
4) 3-Oxopalmitoyl-CoA <=> Tetradecanoyl-CoA + Acetyl-CoA. Tetradecanoyl-CoA + Acetyl-CoA <=> CoA + 3-Oxopalmitoyl-CoA (R03991, EC 2.3.1.16). Catalysed by acetyl-CoA acyltransferase 2: acaa2 (105898472); acetyl-CoA acyltransferase: hadhb (105907315); acetyl-CoA acyltransferase 1: acaa1 (105890231).
5) Tetradecanoyl-CoA <=> trans-Tetradec-2-enoyl-CoA. Tetradecanoyl-CoA + FAD <=> trans-Tetradec-2-enoyl-CoA + FADH2 (R03990, EC 1.3.3.6, 1.3.8.7, 1.3.8.8, 1.3.8.9). Catalysed by acyl-CoA oxidase: acox3, acox1, 116219859; acyl-CoA dehydrogenase: acadm; long-chain-acyl-CoA dehydrogenase: 116222879; very long chain acyl-CoA dehydrogenase: 105906682, acadvl.
6) trans-Tetradec-2-enoyl-CoA <=> (S)-3-Hydroxytetradecanoyl-CoA. (S)-3-Hydroxytetradecanoyl-CoA <=> trans-Tetradec-2-enoyl-CoA + H2O (R04740, EC 4.2.1.17). Catalysed by enoyl-CoA hydratase: echs1; enoyl-CoA hydratase / 3-hydroxyacyl-CoA dehydrogenase / 3,2-trans-enoyl-CoA isomerase: ehhadh; enoyl-CoA hydratase / long-chain 3-hydroxyacyl-CoA dehydrogenase: hadhab, hadhaa.
7) (S)-3-Hydroxytetradecanoyl-CoA <=> 3-Oxotetradecanoyl-CoA. (S)-3-Hydroxytetradecanoyl-CoA + NAD+ <=> 3-Oxotetradecanoyl-CoA + NADH (R04739, EC 1.1.1.211, 1.1.1.35). Catalysed by 3-hydroxyacyl-CoA dehydrogenase: hadh; enoyl-CoA hydratase / 3-hydroxyacyl-CoA dehydrogenase / 3,2-trans-enoyl-CoA isomerase: ehhadh; enoyl-CoA hydratase / long-chain 3-hydroxyacyl-CoA dehydrogenase: hadhab, hadhaa.
8) 3-Oxotetradecanoyl-CoA <=> Lauroyl-CoA + Acetyl-CoA. Lauroyl-CoA + Acetyl-CoA <=> CoA + 3-Oxotetradecanoyl-CoA (R03858, EC 2.3.1.16). Catalysed by acetyl-CoA acyltransferase 2: acaa2; acetyl-CoA acyltransferase: hadhb; acetyl-CoA acyltransferase 1: acaa1.
9) Lauroyl-CoA <=> 2-trans-Dodecenoyl-CoA. Lauroyl-CoA + FAD <=> 2-trans-Dodecenoyl-CoA + FADH2 (R03857, EC 1.3.3.6, 1.3.8.7, 1.3.8.8). Catalysed by acyl-CoA oxidase: acox3, acox1, 116219859; acyl-CoA dehydrogenase: acadm; long-chain-acyl-CoA dehydrogenase: 116222879.
10) 2-trans-Dodecenoyl-CoA <=> (S)-3-Hydroxydodecanoyl-CoA. (S)-3-Hydroxydodecanoyl-CoA <=> 2-trans-Dodecenoyl-CoA + H2O (R04170, EC 4.2.1.17). Catalysed by enoyl-CoA hydratase: echs1; enoyl-CoA hydratase / 3-hydroxyacyl-CoA dehydrogenase / 3,2-trans-enoyl-CoA isomerase: ehhadh; enoyl-CoA hydratase / long-chain 3-hydroxyacyl-CoA dehydrogenase: hadhab, hadhaa.
11) (S)-3-Hydroxydodecanoyl-CoA <=> 3-Oxododecanoyl-CoA. (S)-3-Hydroxydodecanoyl-CoA + NAD+ <=> 3-Oxododecanoyl-CoA + NADH + H+ (R04741, EC 1.1.1.211, 1.1.1.35). Catalysed by 3-hydroxyacyl-CoA dehydrogenase: hadh; enoyl-CoA hydratase / 3-hydroxyacyl-CoA dehydrogenase / 3,2-trans-enoyl-CoA isomerase: ehhadh; enoyl-CoA hydratase / long-chain 3-hydroxyacyl-CoA dehydrogenase: hadhab, hadhaa.
12) 3-Oxododecanoyl-CoA <=> Decanoyl-CoA + Acetyl-CoA. Decanoyl-CoA + Acetyl-CoA <=> CoA + 3-Oxododecanoyl-CoA (R04742, EC 2.3.1.16). Catalysed by acetyl-CoA acyltransferase 2: acaa2; acetyl-CoA acyltransferase: hadhb; acetyl-CoA acyltransferase 1: acaa1.
13) Decanoyl-CoA <=> trans-Dec-2-enoyl-CoA. Decanoyl-CoA + FAD <=> trans-Dec-2-enoyl-CoA + FADH2 (R04754, EC 1.3.3.6, 1.3.8.7, 1.3.8.8). Catalysed by acyl-CoA oxidase: acox3, acox1, 116219859; acyl-CoA dehydrogenase: acadm; long-chain-acyl-CoA dehydrogenase: 116222879.
14) trans-Dec-2-enoyl-CoA <=> (S)-Hydroxydecanoyl-CoA. (S)-Hydroxydecanoyl-CoA <=> trans-Dec-2-enoyl-CoA + H2O (R04744, EC 4.2.1.17). Catalysed by enoyl-CoA hydratase: echs1; enoyl-CoA hydratase / 3-hydroxyacyl-CoA dehydrogenase / 3,2-trans-enoyl-CoA isomerase: ehhadh; enoyl-CoA hydratase / long-chain 3-hydroxyacyl-CoA dehydrogenase: hadhab, hadhaa.
15) (S)-Hydroxydecanoyl-CoA <=> 3-Oxodecanoyl-CoA. (S)-Hydroxydecanoyl-CoA + NAD+ <=> 3-Oxodecanoyl-CoA + NADH + H+ (R04743, EC 1.1.1.211, 1.1.1.35). Catalysed by 3-hydroxyacyl-CoA dehydrogenase: hadh; enoyl-CoA hydratase / 3-hydroxyacyl-CoA dehydrogenase / 3,2-trans-enoyl-CoA isomerase: ehhadh; enoyl-CoA hydratase / long-chain 3-hydroxyacyl-CoA dehydrogenase: hadhab, hadhaa.
16) 3-Oxodecanoyl-CoA <=> Octanoyl-CoA + Acetyl-CoA. Octanoyl-CoA + Acetyl-CoA <=> CoA + 3-Oxodecanoyl-CoA (R03778, EC 2.3.1.16). Catalysed by acetyl-CoA acyltransferase 2: acaa2; acetyl-CoA acyltransferase: hadhb; acetyl-CoA acyltransferase 1: acaa1.
17) Octanoyl-CoA <=> trans-Oct-2-enoyl-CoA. Octanoyl-CoA + FAD <=> trans-Oct-2-enoyl-CoA + FADH2 (R03777, EC 1.3.3.6, 1.3.8.7, 1.3.8.8). Catalysed by acyl-CoA oxidase: acox3, acox1, 116219859; acyl-CoA dehydrogenase: acadm; long-chain-acyl-CoA dehydrogenase: 116222879.
18) trans-Oct-2-enoyl-CoA <=> (S)-3-Hydroxyoctanoyl-CoA. (S)-3-Hydroxyoctanoyl-CoA <=> trans-Oct-2-enoyl-CoA + H2O (R04746, EC 4.2.1.17). Catalysed by enoyl-CoA hydratase: echs1; enoyl-CoA hydratase / 3-hydroxyacyl-CoA dehydrogenase / 3,2-trans-enoyl-CoA isomerase: ehhadh; enoyl-CoA hydratase / long-chain 3-hydroxyacyl-CoA dehydrogenase: hadhab, hadhaa.
19) (S)-3-Hydroxyoctanoyl-CoA <=> 3-Oxooctanoyl-CoA. (S)-3-Hydroxyoctanoyl-CoA + NAD+ <=> 3-Oxooctanoyl-CoA + NADH + H+ (R04745, EC 1.1.1.211, 1.1.1.35). Catalysed by 3-hydroxyacyl-CoA dehydrogenase: hadh; enoyl-CoA hydratase / 3-hydroxyacyl-CoA dehydrogenase / 3,2-trans-enoyl-CoA isomerase: ehhadh; enoyl-CoA hydratase / long-chain 3-hydroxyacyl-CoA dehydrogenase: hadhab, hadhaa.
20) 3-Oxooctanoyl-CoA <=> Hexanoyl-CoA + Acetyl-CoA. Hexanoyl-CoA + Acetyl-CoA <=> CoA + 3-Oxooctanoyl-CoA (R04747, EC 2.3.1.16). Catalysed by acetyl-CoA acyltransferase 2: acaa2; acetyl-CoA acyltransferase: hadhb; acetyl-CoA acyltransferase 1: acaa1.
21) Hexanoyl-CoA <=> trans-Hex-2-enoyl-CoA. Hexanoyl-CoA + FAD <=> trans-Hex-2-enoyl-CoA + FADH2 (R04751, EC 1.3.3.6, 1.3.8.1, 1.3.8.5, 1.3.8.7, 1.3.8.8). Catalysed by acyl-CoA oxidase: acox3, acox1, 116219859; butyryl-CoA dehydrogenase: acads (105891021); acyl-CoA dehydrogenase: acadm; long-chain-acyl-CoA dehydrogenase: 116222879; short-chain 2-methylacyl-CoA dehydrogenase: acadsb (105905435).
22) trans-Hex-2-enoyl-CoA <=> (S)-Hydroxyhexanoyl-CoA. (S)-Hydroxyhexanoyl-CoA <=> trans-Hex-2-enoyl-CoA + H2O (R04749, EC 4.2.1.17). Catalysed by enoyl-CoA hydratase: echs1; enoyl-CoA hydratase / 3-hydroxyacyl-CoA dehydrogenase / 3,2-trans-enoyl-CoA isomerase: ehhadh; enoyl-CoA hydratase / long-chain 3-hydroxyacyl-CoA dehydrogenase: hadhab, hadhaa.
23) (S)-Hydroxyhexanoyl-CoA <=> 3-Oxohexanoyl-CoA. (S)-Hydroxyhexanoyl-CoA + NAD+ <=> 3-Oxohexanoyl-CoA + NADH + H+ (R04748, EC 1.1.1.211, 1.1.1.35). Catalysed by 3-hydroxyacyl-CoA dehydrogenase: hadh; enoyl-CoA hydratase / 3-hydroxyacyl-CoA dehydrogenase / 3,2-trans-enoyl-CoA isomerase: ehhadh; enoyl-CoA hydratase / long-chain 3-hydroxyacyl-CoA dehydrogenase: hadhab, hadhaa.
24) 3-Oxohexanoyl-CoA <=> Butanoyl-CoA + Acetyl-CoA. Acetyl-CoA + Butanoyl-CoA <=> CoA + 3-Oxohexanoyl-CoA (R01177, EC 2.3.1.16, 2.3.1.9). Catalysed by acetyl-CoA C-acetyltransferase: acat2 (105891546), acat1 (105905457); acetyl-CoA acyltransferase 2: acaa2; acetyl-CoA acyltransferase: hadhb; acetyl-CoA acyltransferase 1: acaa1.
25) Butanoyl-CoA <=> Crotonoyl-CoA. Butanoyl-CoA + FAD <=> FADH2 + Crotonoyl-CoA (R01175, EC 1.3.3.6, 1.3.8.1, 1.3.8.7). Catalysed by acyl-CoA oxidase: acox3, acox1, 116219859; butyryl-CoA dehydrogenase: acads; acyl-CoA dehydrogenase: acadm; short-chain 2-methylacyl-CoA dehydrogenase: acadsb.
26) Crotonoyl-CoA <=> (S)-3-Hydroxybutanoyl-CoA. (S)-3-Hydroxybutanoyl-CoA <=> Crotonoyl-CoA + H2O (R03026, EC 4.2.1.17). Catalysed by enoyl-CoA hydratase: echs1; enoyl-CoA hydratase / 3-hydroxyacyl-CoA dehydrogenase / 3,2-trans-enoyl-CoA isomerase: ehhadh; enoyl-CoA hydratase / long-chain 3-hydroxyacyl-CoA dehydrogenase: hadhab, hadhaa.
27) (S)-3-Hydroxybutanoyl-CoA <=> Acetoacetyl-CoA. (S)-3-Hydroxybutanoyl-CoA + NAD+ <=> Acetoacetyl-CoA + NADH + H+ (R01975, EC 1.1.1.35). Catalysed by 3-hydroxyacyl-CoA dehydrogenase: hadh; enoyl-CoA hydratase / 3-hydroxyacyl-CoA dehydrogenase / 3,2-trans-enoyl-CoA isomerase: ehhadh.
28) Acetoacetyl-CoA <=> Acetyl-CoA. 2 Acetyl-CoA <=> CoA + Acetoacetyl-CoA (R00238, EC 2.3.1.16, 2.3.1.9). Catalysed by acetyl-CoA C-acetyltransferase: acat2, acat1; acetyl-CoA acyltransferase 2: acaa2; acetyl-CoA acyltransferase: hadhb; acetyl-CoA acyltransferase 1: acaa1.

Fatty acid elongation in mitochondria (module M00085, complete in this genome):
1) Acyl-CoA + Acetyl-CoA => 3-Oxoacyl-CoA. Acyl-CoA + Acetyl-CoA <=> CoA + 3-Oxoacyl-CoA (R00391, EC 2.3.1.16). Catalysed by acetyl-CoA acyltransferase 2: acaa2; acetyl-CoA acyltransferase: hadhb.
2) 3-Oxoacyl-CoA => (3S)-3-Hydroxyacyl-CoA. (3S)-3-Hydroxyacyl-CoA + NAD+ <=> 3-Oxoacyl-CoA + NADH + H+ (R01778, EC 1.1.1.211, 1.1.1.35). Catalysed by 3-hydroxyacyl-CoA dehydrogenase: hadh; enoyl-CoA hydratase / long-chain 3-hydroxyacyl-CoA dehydrogenase: hadhab, hadhaa.
3) (3S)-3-Hydroxyacyl-CoA => trans-2,3-Dehydroacyl-CoA. (3S)-3-Hydroxyacyl-CoA <=> trans-2,3-Dehydroacyl-CoA + H2O (R02685, EC 4.2.1.17). Catalysed by enoyl-CoA hydratase: echs1; enoyl-CoA hydratase / long-chain 3-hydroxyacyl-CoA dehydrogenase: hadhab, hadhaa.
4) trans-2,3-Dehydroacyl-CoA => Acyl-CoA. Acyl-CoA + NADP+ <=> trans-2,3-Dehydroacyl-CoA + NADPH + H+ (R07162, EC 1.3.1.38). Catalysed by mitochondrial enoyl-[acyl-carrier protein] reductase / trans-2-enoyl-CoA reductase: 105901194, mecr.
5) From the substrate of step 1: Butanoyl-CoA + Acetyl-CoA <=> 3-Oxohexanoyl-CoA. Reaction R01177 (acat2, acat1, acaa2, hadhb, acaa1), as in step 24 of module M00087.
6) 3-Oxohexanoyl-CoA <=> (S)-Hydroxyhexanoyl-CoA. Reaction R04748 (hadh, ehhadh, hadhab, hadhaa), as in step 23 of module M00087.
7) (S)-Hydroxyhexanoyl-CoA <=> trans-Hex-2-enoyl-CoA. Reaction R04749 (echs1, ehhadh, hadhab, hadhaa), as in step 22 of module M00087.
8) trans-Hex-2-enoyl-CoA <=> Hexanoyl-CoA. trans-Hex-2-enoyl-CoA + NADPH + H+ <=> Hexanoyl-CoA + NADP+ (R06985, EC 1.3.1.38). Catalysed by mitochondrial enoyl-[acyl-carrier protein] reductase / trans-2-enoyl-CoA reductase: 105901194, mecr.
9) Hexanoyl-CoA + Acetyl-CoA <=> 3-Oxooctanoyl-CoA. Reaction R04747 (acaa2, hadhb, acaa1), as in step 20 of module M00087.
10) 3-Oxooctanoyl-CoA <=> (S)-3-Hydroxyoctanoyl-CoA. Reaction R04745 (hadh, ehhadh, hadhab, hadhaa), as in step 19 of module M00087.
11) (S)-3-Hydroxyoctanoyl-CoA <=> trans-Oct-2-enoyl-CoA. Reaction R04746 (echs1, ehhadh, hadhab, hadhaa), as in step 18 of module M00087.
12) trans-Oct-2-enoyl-CoA <=> Octanoyl-CoA. Octanoyl-CoA + NADP+ <=> trans-Oct-2-enoyl-CoA + NADPH + H+ (R03776, EC 1.3.1.38). Catalysed by mitochondrial enoyl-[acyl-carrier protein] reductase / trans-2-enoyl-CoA reductase: 105901194, mecr.
13) Octanoyl-CoA + Acetyl-CoA <=> 3-Oxodecanoyl-CoA. Reaction R03778 (acaa2, hadhb, acaa1), as in step 16 of module M00087.
14) 3-Oxodecanoyl-CoA <=> (S)-Hydroxydecanoyl-CoA. Reaction R04743 (hadh, ehhadh, hadhab, hadhaa), as in step 15 of module M00087.
15) (S)-Hydroxydecanoyl-CoA <=> trans-Dec-2-enoyl-CoA. Reaction R04744 (echs1, ehhadh, hadhab, hadhaa), as in step 14 of module M00087.
16) trans-Dec-2-enoyl-CoA <=> Decanoyl-CoA. Decanoyl-CoA + NADP+ <=> trans-Dec-2-enoyl-CoA + NADPH + H+ (R04753, EC 1.3.1.38). Catalysed by mitochondrial enoyl-[acyl-carrier protein] reductase / trans-2-enoyl-CoA reductase: 105901194, mecr.
17) Decanoyl-CoA + Acetyl-CoA <=> 3-Oxododecanoyl-CoA. Reaction R04742 (acaa2, hadhb, acaa1), as in step 12 of module M00087.
18) 3-Oxododecanoyl-CoA <=> (S)-3-Hydroxydodecanoyl-CoA. Reaction R04741 (hadh, ehhadh, hadhab, hadhaa), as in step 11 of module M00087.
19) (S)-3-Hydroxydodecanoyl-CoA <=> 2-trans-Dodecenoyl-CoA. Reaction R04170 (echs1, ehhadh, hadhab, hadhaa), as in step 10 of module M00087.
20) 2-trans-Dodecenoyl-CoA <=> Lauroyl-CoA. Lauroyl-CoA + NADP+ <=> 2-trans-Dodecenoyl-CoA + NADPH + H+ (R03856, EC 1.3.1.38). Catalysed by mitochondrial enoyl-[acyl-carrier protein] reductase / trans-2-enoyl-CoA reductase: 105901194, mecr.
21) Lauroyl-CoA + Acetyl-CoA <=> 3-Oxotetradecanoyl-CoA. Reaction R03858 (acaa2, hadhb, acaa1), as in step 8 of module M00087.
22) 3-Oxotetradecanoyl-CoA <=> (S)-3-Hydroxytetradecanoyl-CoA. Reaction R04739 (hadh, ehhadh, hadhab, hadhaa), as in step 7 of module M00087.
23) (S)-3-Hydroxytetradecanoyl-CoA <=> trans-Tetradec-2-enoyl-CoA. Reaction R04740 (echs1, ehhadh, hadhab, hadhaa), as in step 6 of module M00087.
24) trans-Tetradec-2-enoyl-CoA <=> Tetradecanoyl-CoA. Tetradecanoyl-CoA + NADP+ <=> trans-Tetradec-2-enoyl-CoA + NADPH + H+ (R03989, EC 1.3.1.38). Catalysed by mitochondrial enoyl-[acyl-carrier protein] reductase / trans-2-enoyl-CoA reductase: 105901194, mecr.
25) Tetradecanoyl-CoA + Acetyl-CoA <=> 3-Oxopalmitoyl-CoA. Reaction R03991 (acaa2, hadhb, acaa1), as in step 4 of module M00087.
26) 3-Oxopalmitoyl-CoA <=> (S)-3-Hydroxyhexadecanoyl-CoA. Reaction R04737 (hadh, ehhadh, hadhab, hadhaa), as in step 3 of module M00087.
27) (S)-3-Hydroxyhexadecanoyl-CoA <=> trans-Hexadec-2-enoyl-CoA. Reaction R04738 (echs1, ehhadh, hadhab, hadhaa), as in step 2 of module M00087.
28) trans-Hexadec-2-enoyl-CoA <=> Palmitoyl-CoA. Palmitoyl-CoA + NADP+ <=> trans-Hexadec-2-enoyl-CoA + NADPH + H+ (R01278, EC 1.3.1.38). Catalysed by mitochondrial enoyl-[acyl-carrier protein] reductase / trans-2-enoyl-CoA reductase: 105901194, mecr.

Cholesterol biosynthesis, FPP => cholesterol (module M00101, complete in this genome):
1) trans,trans-Farnesyl diphosphate <=> Presqualene diphosphate. 2 trans,trans-Farnesyl diphosphate <=> Diphosphate + Presqualene diphosphate (R00702, EC 2.5.1.21). Catalysed by farnesyl-diphosphate farnesyltransferase: fdft1 (105909487).
2) Presqualene diphosphate <=> Squalene. Presqualene diphosphate + NADPH + H+ <=> Diphosphate + Squalene + NADP+ (R02872, EC 2.5.1.21). Catalysed by farnesyl-diphosphate farnesyltransferase: fdft1.
3) Squalene <=> (S)-2,3-Epoxysqualene. Squalene + Oxygen + [Reduced NADPH---hemoprotein reductase] <=> (S)-2,3-Epoxysqualene + [Oxidized NADPH---hemoprotein reductase] + H2O (R02874, EC 1.14.14.17). Catalysed by squalene monooxygenase: sqlea (105896381), 105909038.
4) (S)-2,3-Epoxysqualene <=> Lanosterol (R03199, EC 5.4.99.7). Catalysed by lanosterol synthase: lss (122132216).
5) Lanosterol <=> 4,4-Dimethyl-5alpha-cholesta-8,14,24-trien-3beta-ol. Lanosterol + 3 [Reduced NADPH---hemoprotein reductase] + 3 Oxygen <=> 4,4-Dimethyl-5alpha-cholesta-8,14,24-trien-3beta-ol + Formate + 3 [Oxidized NADPH---hemoprotein reductase] + 4 H2O (R05640, EC 1.14.14.154). Catalysed by sterol 14alpha-demethylase: cyp51a1 (105904925).
6) 4,4-Dimethyl-5alpha-cholesta-8,14,24-trien-3beta-ol <=> 14-Demethyllanosterol. 14-Demethyllanosterol + NADP+ <=> 4,4-Dimethyl-5alpha-cholesta-8,14,24-trien-3beta-ol + NADPH + H+ (R05639, EC 1.3.1.70). Catalysed by Delta14-sterol reductase: tm7sf2 (105909175); Delta14-sterol reductase (lamin-B receptor): lbr (105892807).
7) 14-Demethyllanosterol <=> 4alpha-Methylzymosterol-4-carboxylate. 14-Demethyllanosterol + 6 Ferrocytochrome b5 + 3 Oxygen + 6 H+ <=> 4alpha-Methylzymosterol-4-carboxylate + 6 Ferricytochrome b5 + 4 H2O (R07509, EC 1.14.18.9). Catalysed by methylsterol monooxygenase: msmo1 (105903564).
8) 4alpha-Methylzymosterol-4-carboxylate <=> 3-Keto-4-methylzymosterol. 4alpha-Methylzymosterol-4-carboxylate + NADP+ <=> 3-Keto-4-methylzymosterol + NADPH + H+ + CO2 (R07494, EC 1.1.1.170). Catalysed by sterol-4alpha-carboxylate 3-dehydrogenase (decarboxylating): nsdhl (122130584).
9) 3-Keto-4-methylzymosterol <=> 4alpha-Methylzymosterol. 3-Keto-4-methylzymosterol + NADPH + H+ <=> 4alpha-Methylzymosterol + NADP+ (R07495, EC 1.1.1.270). Catalysed by 17beta-estradiol 17-dehydrogenase / 3beta-hydroxysteroid 3-dehydrogenase: hsd17b7 (105906061).
10) 4alpha-Methylzymosterol <=> 4alpha-Carboxy-5alpha-cholesta-8,24-dien-3beta-ol. 4alpha-Methylzymosterol + 6 Ferrocytochrome b5 + 3 Oxygen + 6 H+ <=> 4alpha-Carboxy-5alpha-cholesta-8,24-dien-3beta-ol + 6 Ferricytochrome b5 + 4 H2O (R12403, EC 1.14.18.9). Catalysed by methylsterol monooxygenase: msmo1.
11) 4alpha-Carboxy-5alpha-cholesta-8,24-dien-3beta-ol <=> Zymosterone. 4alpha-Carboxy-5alpha-cholesta-8,24-dien-3beta-ol + NADP+ <=> Zymosterone + NADPH + H+ + CO2 (R12404, EC 1.1.1.170). Catalysed by sterol-4alpha-carboxylate 3-dehydrogenase (decarboxylating): nsdhl.
12) Zymosterone <=> Zymosterol. Zymosterone + NADPH + H+ <=> Zymosterol + NADP+ (R12405, EC 1.1.1.270). Catalysed by 17beta-estradiol 17-dehydrogenase / 3beta-hydroxysteroid 3-dehydrogenase: hsd17b7.
13) Zymosterol <=> 5alpha-Cholest-8-en-3beta-ol. Zymosterol + NADPH + H+ <=> 5alpha-Cholest-8-en-3beta-ol + NADP+ (R07498, EC 1.3.1.72). Catalysed by Delta24-sterol reductase: dhcr24 (122130002).
14) 5alpha-Cholest-8-en-3beta-ol <=> Lathosterol. Lathosterol <=> 5alpha-Cholest-8-en-3beta-ol (R03353, EC 5.3.3.5). Catalysed by cholestenol Delta-isomerase: ebp (105903049).
15) Lathosterol <=> 7-Dehydrocholesterol. Lathosterol + 2 Ferrocytochrome b5 + Oxygen + 2 H+ <=> 7-Dehydrocholesterol + 2 Ferricytochrome b5 + 2 H2O (R07215, EC 1.14.19.20). Catalysed by Delta7-sterol 5-desaturase: sc5d (105911049).
16) 7-Dehydrocholesterol <=> Cholesterol. Cholesterol + NAD+ <=> 7-Dehydrocholesterol + NADH + H+ (R01451, EC 1.3.1.21). Catalysed by 7-dehydrocholesterol reductase: dhcr7 (105913319). Alternatively: Cholesterol + NADP+ <=> 7-Dehydrocholesterol + NADPH + H+ (R01456, EC 1.3.1.21). Catalysed by 7-dehydrocholesterol reductase: dhcr7.

N-glycan precursor biosynthesis (module M00055, complete in this genome):
1) Dolichyl phosphate <=> N-Acetyl-D-glucosaminyldiphosphodolichol. UDP-N-acetyl-alpha-D-glucosamine + Dolichyl phosphate <=> UMP + N-Acetyl-D-glucosaminyldiphosphodolichol (R05969, EC 2.7.8.15). Catalysed by UDP-N-acetylglucosamine--dolichyl-phosphate N-acetylglucosaminephosphotransferase: dpagt1 (105906698).
2) N-Acetyl-D-glucosaminyldiphosphodolichol <=> N,N'-Chitobiosyldiphosphodolichol. UDP-N-acetyl-D-glucosamine + N-Acetyl-D-glucosaminyldiphosphodolichol <=> UDP + N,N'-Chitobiosyldiphosphodolichol (R05970, EC 2.4.1.141). Catalysed by beta-1,4-N-acetylglucosaminyltransferase: alg13 (105905279), zgc:92907 (105911848); beta-1,4-N-acetylglucosaminyltransferase: alg14 (105889328).
3) N,N'-Chitobiosyldiphosphodolichol <=> (GlcNAc)2 (Man)1 (PP-Dol)1. GDP-D-mannose + N,N'-Chitobiosyldiphosphodolichol <=> GDP + G00003 (R05972, EC 2.4.1.142). Catalysed by beta-1,4-mannosyltransferase: alg1 (105899887).
